One subsystem of Mada106 (Talon-Jost/SynCom), a genome-scale metabolic model of an organism or community that the file does not name: 6 reactions and 4 genes.

- D-Glucosamine1-phosphate <-> D-Glucosamine phosphate in the cytosol. D-Glucosamine 1-phosphate 1,6-phosphomutase (EC 5.4.2.10), encoded by gnl_DSMZ_unitig_0_quiver_consensus_582768_584114.
- Acetyl-CoA + D-Glucosamine1-phosphate -> H+ + CoA + N-Acetyl-D-glucosamine1-phosphate in the cytosol. Acetyl-CoA:D-glucosamine-1-phosphate N-acetyltransferase (EC 2.3.1.157), encoded by gnl_DSMZ_unitig_0_quiver_consensus_2533760_2532402.
- UTP + N-Acetyl-D-glucosamine1-phosphate <-> PPi + UDP-N-acetylglucosamine in the cytosol. UTP:N-acetyl-alpha-D-glucosamine-1-phosphate uridylyltransferase (EC 2.7.7.23), encoded by gnl_DSMZ_unitig_0_quiver_consensus_2533760_2532402.
- Phosphoenolpyruvate + UDP-N-acetylglucosamine -> Phosphate + UDP-N-acetylglucosamine enolpyruvate in the cytosol. Phosphoenolpyruvate:UDP-N-acetyl-D-glucosamine 1-carboxyvinyl-transferase (EC 2.5.1.7), encoded by gnl_DSMZ_unitig_0_quiver_consensus_1410121_1408838.
- H+ + NADH + UDP-N-acetylglucosamine enolpyruvate -> NAD + UDP-MurNAc in the cytosol. UDP-N-acetylmuramate:NADP+ oxidoreductase (EC 1.3.1.98, 1.1.1.158), encoded by gnl_DSMZ_unitig_0_quiver_consensus_519410_520468.
- H+ + NADPH + UDP-N-acetylglucosamine enolpyruvate -> NADP + UDP-MurNAc in the cytosol. UDP-N-acetylmuramate:NADP+ oxidoreductase (EC 1.3.1.98, 1.1.1.158), encoded by gnl_DSMZ_unitig_0_quiver_consensus_519410_520468.

Genes: gnl_DSMZ_unitig_0_quiver_consensus_2533760_2532402, gnl_DSMZ_unitig_0_quiver_consensus_1410121_1408838, gnl_DSMZ_unitig_0_quiver_consensus_582768_584114, gnl_DSMZ_unitig_0_quiver_consensus_519410_520468

Subsystem: peptidoglycan recycling I